One subsystem of 1112856.4 (emmamglass/PATHGENN), a genome-scale metabolic model of Mycoplasmoides pneumoniae 309: 3 reactions and 1 gene.
The model file names no subsystems; reactions are grouped by the subsystem or pathway that their identifiers have in BiGG, VMH, KEGG or MetaCyc, so a group may be only a fragment of its pathway.
Gene identifiers with a prefix, such as phb:HYN04_09505, appear to be sequence matches in KEGG and can belong to other species.

reaction | equation | compartment | EC | gene rule | PMID
2-phenyl-1,3-propanediol monocarbamate:NAD+ oxidoreductase | 2-Phenyl-1,3-propanediol monocarbamate + NAD <-> 3-Carbamoyl-2-phenylpropionaldehyde + NADH + H+ | cytosol | 1.1.1.1 | phb:HYN04_09505 | -
4-hydroxy-5-phenyltetrahydro-1,3-oxazin-2-one:NAD+ oxidoreductase | 4-Hydroxy-5-phenyltetrahydro-1,3-oxazin-2-one + NAD -> 5-Phenyl-1,3-oxazinane-2,4-dione + NADH + H+ | cytosol | 1.1.1.1 | phb:HYN04_09505 | -
alcophosphamide:NAD+ oxidoreductase | Aldophosphamide + NADH + H+ <-> Alcophosphamide + NAD | cytosol | 1.1.1.1 | phb:HYN04_09505 | -

Subsystem: Drug metabolism - cytochrome P450